Reactions with no subsystem in Streptococcus agalactiae str Gottschalk 2864
Subsystem of AGORA2 Streptococcus agalactiae str Gottschalk 2864, a genome-scale metabolic model of Streptococcus agalactiae str Gottschalk 2864, version 2.01. It holds 13 reactions and 18 genes.

- ADP [cytosol] + 4 proton [extracellular space] + hydrogenphosphate [cytosol] -> ATP [cytosol] + Water [cytosol] + 3 proton [cytosol]. ATP synthase (four protons for one ATP) (EC 3.6.3.14), encoded by SAG0212_RS112775 and (WP_000068054.1 or SAG0212_RS112755) and SAG0212_RS112770 and unknown gene and SAG0212_RS112760 and unknown genes and SAG0212_RS112765. MetaNetX MNXR81785.
- 2 proton [cytosol] + 0.5 O2 [cytosol] + Ubiquinol-8 [cytosol] -> Water [cytosol] + 2 proton [extracellular space] + Ubiquinone-8 [cytosol]. cytochrome oxidase bd (ubiquinol-8: 2 protons) (EC 1.10.3.14), encoded by 1105239.3.1361.peg or 1105239.3.1362.peg. MetaNetX MNXR55178.
- proton + Nicotinamide adenine dinucleotide - reduced + Riboflavin -> Nicotinamide adenine dinucleotide + Reduced riboflavin in the cytosol. flavin reductase (NAD) (EC 1.5.1.36, 1.5.1.41), encoded by SAG0212_RS117075. MetaNetX MNXR82867.
- Reduced ferredoxin + Nicotinamide adenine dinucleotide phosphate <-> Oxidized ferredoxin + proton + Nicotinamide adenine dinucleotide phosphate - reduced in the cytosol. ferredoxin oxidoreductase (EC 1.18.1.2), encoded by WP_001044167.1. MetaNetX MNXR2293.
- Hydrogen [cytosol] + 2 proton [cytosol] + Ubiquinone-8 [cytosol] -> 2 proton [extracellular space] + Ubiquinol-8 [cytosol]. hydrogenase (ubiquinone-8: 2 protons) (EC 1.12.99.6), encoded by unknown genes and (WP_000151500.1 or SAG0212_RS114200) and unknown genes. MetaNetX MNXR69266.
- proton + Nicotinamide adenine dinucleotide - reduced + Ubiquinone-8 -> Nicotinamide adenine dinucleotide + Ubiquinol-8 in the cytosol. NADH dehydrogenase (ubiquinone-8 ) (EC 1.6.5.3), encoded by SAG0212_RS111880 or SAG0212_RS114205 or WP_000659009.1 or QOR44_RS02615. MetaNetX MNXR83430.
- 4.5 proton [cytosol] + Nicotinamide adenine dinucleotide - reduced [cytosol] + Ubiquinone-8 [cytosol] -> 3.5 proton [extracellular space] + Nicotinamide adenine dinucleotide [cytosol] + Ubiquinol-8 [cytosol]. NADH dehydrogenase (ubiquinone-8 & 3.5 protons) (EC 1.6.5.3), encoded by WP_000137253.1 or nox. MetaNetX MNXR83431.
- 2-Demethylmenaquinone 8 [cytosol] + 3.8 proton [cytosol] + Nicotinamide adenine dinucleotide - reduced [cytosol] -> 2-Demethylmenaquinol 8 [cytosol] + 2.8 proton [extracellular space] + Nicotinamide adenine dinucleotide [cytosol]. NADH dehydrogenase (demethylmenaquinone-8 & 2.8 protons) (EC 1.6.5.3), encoded by nox or WP_000137253.1. MetaNetX MNXR69517.
- 2-Demethylmenaquinone 8 + proton + Nicotinamide adenine dinucleotide - reduced -> 2-Demethylmenaquinol 8 + Nicotinamide adenine dinucleotide in the cytosol. NADH dehydrogenase (demethylmenaquinone-8 & 0 protons) (EC 1.6.5.3), encoded by QOR44_RS02615 or WP_000659009.1 or SAG0212_RS111880 or SAG0212_RS114205. MetaNetX MNXR26765.
- 2 proton [cytosol] + Menaquinol 8 [cytosol] + 0.5 O2 [cytosol] -> Water [cytosol] + 2 proton [extracellular space] + Menaquinone 8 [cytosol]. cytochrome oxidase bd (menaquinol-8: 2 protons) (EC 1.10.3.12), encoded by 1105239.3.1361.peg or 1105239.3.1362.peg. MetaNetX MNXR68616.
- proton + Menaquinone 8 + Nicotinamide adenine dinucleotide - reduced -> Menaquinol 8 + Nicotinamide adenine dinucleotide in the cytosol. NADH dehydrogenase (menaquinone-8 & 0 protons) (EC 1.6.5.3), encoded by QOR44_RS02615 or WP_000659009.1 or SAG0212_RS114205 or SAG0212_RS111880. MetaNetX MNXR83428.
- 3 proton [cytosol] + Menaquinone 8 [cytosol] + Nicotinamide adenine dinucleotide - reduced [cytosol] -> 2 proton [extracellular space] + Menaquinol 8 [cytosol] + Nicotinamide adenine dinucleotide [cytosol]. NADH dehydrogenase (menaquinone-8 & 2 protons) (EC 1.6.5.3), encoded by WP_000137253.1 or nox. MetaNetX MNXR69516.
- 0.0079397 10-Formyltetrahydrofolate + 0.0079397 2-Demethylmenaquinone 8 + 0.0079397 5-Methyltetrahydrofolate + 0.0079397 acyl carrier protein + 0.0018061 Peptidoglycan polymer (n subunits) + 0.0079397 Adenosylcobalamin + 0.0018061 Anteisoheptadecanoyllipoteichoic acid (n=24), linked, unsubstituted + 0.0018061 Anteisoheptadecanoyllipoteichoic acid (n=24), linked, N-acetyl-D-glucosamine + 0.0018061 Anteisoheptadecanoyllipoteichoic acid (n=24), linked, D-alanine substituted + 0.0018061 Anteisoheptadecanoyllipoteichoic acid (n=24), linked, glucose substituted + 0.26756 L-alanine + 0.0079397 S-Adenosyl-L-methionine + 0.1934 L-arginine + 0.14833 L-asparagine + 0.14833 L-aspartate + 41.2914 ATP + 0.0079397 calcium(2+) + 0.0079397 Chloride + 0.0085871 cardiolipin (tetraoctadecanoyl, n-C18:0) + 0.0085871 cardiolipin (14-methyl-hexadecanoyl, anteiso-C17) + 0.0085871 cardiolipin (15-methyl-hexadecanoyl, iso-C17) + 0.0079397 Coenzyme A + 0.0079397 Co2+ + 0.026124 CTP + 0.0079397 Cu2+ + 0.056954 L-cysteine + 0.01739 dATP + 0.0094877 dCTP + 0.0094877 dGTP + DNA replication + 0.01739 dTTP + 0.0079397 Flavin adenine dinucleotide oxidized + 0.0079397 Fe2+ + 0.0079397 Fe3+ + 0.261 L-glutamine + 0.261 L-glutamate + 0.40933 Glycine + 0.0018061 glycerol teichoic acid (n=45), linked, unsubstituted + 0.0018061 glycerol teichoic acid (n=45), linked, D-ala substituted + 0.0018061 glycerol teichoic acid (n=45), linked, glucose substituted + 0.0079397 Reduced glutathione + 0.042403 GTP + 41.257 proton + 0.081948 L-histidine + 0.0018061 Isoheptadecanoyllipoteichoic acid (n=24), linked, unsubstituted + 0.0018061 Isoheptadecanoyllipoteichoic acid (n=24), linked, N-acetyl-D-glucosamine + 0.0018061 Isoheptadecanoyllipoteichoic acid (n=24), linked, D-alanine substituted + 0.0018061 Isoheptadecanoyllipoteichoic acid (n=24), linked, glucose substituted + 0.27043 L-isoleucine + 0.0079397 potassium + 0.34746 L-leucine + 0.3237 L-lysine + 0.1135 L-methionine + 0.0079397 magnesium + 0.0079397 Mn2+ + 0.0079397 Menaquinone 8 + 0.0079397 Nicotinamide adenine dinucleotide + 0.0079397 Nicotinamide adenine dinucleotide phosphate + 0.0085871 phosphatidylethanolamine (dioctadecanoyl, n-C18:0) + 0.0085871 Phosphatidylethanolamine (14-methyl-hexadecanoyl, anteiso-C17) + 0.0085871 Phosphatidylethanolamine (15-methyl-hexadecanoyl, iso-C17) + 0.0085871 Phosphatidylglycerol (dioctadecanoyl, n-C18:0) + 0.0085871 Phosphatidylglycerol (14-methyl-hexadecanoyl, anteiso-C17) + 0.0085871 Phosphatidylglycerol (15-methyl-hexadecanoyl, iso-C17) + 0.17619 L-phenylalanine + 0.0079397 Protoheme + 0.16103 L-proline + Protein biosynthesis + 0.0079397 Putrescine + 0.0079397 Pyridoxal 5-phosphate + 0.0079397 Ubiquinone-8 + 0.0079397 Riboflavin + RNA transcription + 0.21675 L-serine + 0.0079397 Siroheme + 0.0079397 sulfate + 0.0079397 Spermidine + 0.0018061 Stearoyllipoteichoic acid (n=24), linked, unsubstituted + 0.0018061 Stearoyllipoteichoic acid (n=24), linked, N-acetyl-D-glucosamine + 0.0018061 Stearoyllipoteichoic acid (n=24), linked, D-alanine substituted + 0.0018061 Stearoyllipoteichoic acid (n=24), linked, glucose substituted + 0.0018061 minor teichoic acid (acetylgalactosamine glucose phosphate, n=30) + 0.0079397 5,6,7,8-Tetrahydrofolate + 0.0079397 Thiamine diphosphate + 0.18684 L-threonine + 0.054496 L-tryptophan + 0.11104 L-tyrosine + 0.0018061 Undecaprenyl diphosphate + 0.028225 UTP + 0.30772 L-valine + 0.0079397 Zinc -> 0.0072242 Peptidoglycan polymer (n-1 subunits) + 41.257 ADP + 0.0079397 apoprotein + Produced biomass + 0.0079397 Cobinamide + 0.0079397 5,6-Dimethylbenzimidazole + 45.354 Water + 41.2491 hydrogenphosphate + 0.1849 Diphosphate in the cytosol. bio1, no gene assigned.

Genes: SAG0212_RS112775, WP_000068054.1, SAG0212_RS112755, SAG0212_RS112770, SAG0212_RS112760, SAG0212_RS112765, 1105239.3.1361.peg, 1105239.3.1362.peg, SAG0212_RS117075, WP_001044167.1, WP_000151500.1, SAG0212_RS114200, QOR44_RS02615, WP_000659009.1, SAG0212_RS114205, SAG0212_RS111880, WP_000137253.1, nox